Glycerolipid metabolism in Leptospira interrogans serovar Hardjo-prajitno
Subsystem of 38347.3 (emmamglass/PATHGENN), a genome-scale metabolic model of Leptospira interrogans serovar Hardjo-prajitno. It holds 8 reactions and 16 genes.
The model file names no subsystems; reactions are grouped by the subsystem or pathway that their identifiers have in BiGG, VMH, KEGG or MetaCyc, so a group may be only a fragment of its pathway.
Gene identifiers with a prefix, such as scu:SCE1572_50720, appear to be sequence matches in KEGG and can belong to other species.

1. Triacylglycerol acylhydrolase, EC 3.1.1.3
   Triglyceride + H2O <=> 1,2-Diacyl-sn-glycerol + Fatty acid + H+  (cytosol)
   Genes: scu:SCE1572_50720 or lis:LIL_13096 or acry:AC20117_02015 or fia:NA23_08610

2. D-Glyceraldehyde:Nad+ Oxidoreductase, EC 1.2.1.3
   D-Glyceraldehyde + H2O + NAD => NADH + 2 H+ + Glycerate  (cytosol)
   Genes: sld:T261_0279 or lil:LA_0869

3. Digalactosyl-diacylglycerol galactohydrolase, EC 3.2.1.22
   2,3-Di-O-acyl-1-O-(6-O-alpha-D-galactosyl-beta-D-galactosyl)-D- glycerol + H2O <=> MGDG + alpha-D-Galactose  (cytosol)
   Genes: lis:LIL_12491

4. Phosphatidylglycerol:Membrane-Derived-Oligosaccharide-D-Glucose Glycerophosphotransferase, EC 2.7.8.20
   Diglucosyl-diacylglycerol + Phosphatidylglycerol <=> Glycerophosphoglycoglycerolipid + 1,2-Diacyl-sn-glycerol  (cytosol)
   Genes: rxy:Rxyl_0854 or pom:MED152_04280 or gpb:HDN1F_24370

5. Diacylglycerol Acylhydrolase, EC 3.1.1.3, 3.1.1.79
   1,2-Diacyl-sn-glycerol + H2O <=> Glyceride + Carboxylic acid + H+  (cytosol)
   Genes: scu:SCE1572_50720 or lis:LIL_13096 or acry:AC20117_02015 or fia:NA23_08610

6. Monoacylglycerol Acylhydrolase, EC 3.1.1.23, 3.1.1.79
   H2O + Glyceride <=> Carboxylic acid + H+ + Glycerol  (cytosol)
   Genes: dfd:Desfe_0908 or lst:LSS_18828 or lic:LIC_12716

7. ATP:glycerol 3-phosphotransferase, EC 2.7.1.30
   ATP + Glycerol <=> ADP + H+ + Glycerol-3-phosphate  (cytosol)
   Genes: lil:LA_2119 or lil:LA_3565

8. propane-1,3-diol:NAD+ 1-oxidoreductase, EC 1.1.1.202
   1,3-Propanediol + NAD <=> 3-Hydroxypropanal + NADH + H+  (cytosol)
   Genes: bce:BC2176